AGORA2 Lactobacillus rhamnosus LRHMDP2: Glutathione metabolism
Organism: Lactobacillus rhamnosus LRHMDP2
8 reactions and 11 genes.
Reactions are grouped by the subsystem they have in other AGORA2 strains.

1. Alanyl Aminopeptidase (Cys-Gly) (AMPTASECG), EC 3.4.11.1, 3.4.11.2, 3.4.11.23, 3.4.13.-, 3.4.13.18
   L-cysteinylglycine + Water → L-cysteine + Glycine  (cytoplasm)
   Genes: LRHMDP2_RS06110 or LRHMDP2_RS09200 or LRHMDP2_RS12915 or WP_005714827.1 or WP_005717610.1 or WP_005717610.1 or EL173_RS10195 [WP_005712840.1]

2. Gamma-Glutamylcysteine Synthetase (GLUCYS), EC 6.3.2.2
   ATP + L-cysteine + L-glutamate → ADP + gamma-L-Glutamyl-L-cysteine + proton + hydrogenphosphate  (cytoplasm)
   Genes: WP_005716244.1 or LRHMDP2_RS05385

3. Glutathione Synthetase (GTHS), EC 6.3.2.3
   ATP + gamma-L-Glutamyl-L-cysteine + Glycine → ADP + Reduced glutathione + proton + hydrogenphosphate  (cytoplasm)

4. Glutathione: 15-HPETE oxidoreductase (GOR)
   15(S)-HPETE(1-) + 2 Reduced glutathione ⇌ Oxidized glutathione + Water + (15S)-15-Hydroxy-5,8,11-cis-13-trans-eicosatetraenoate  (cytoplasm)
   Genes: EL173_RS04670 [WP_005688627.1]

5. glutathione disulfide reductase (GTHRD), EC 1.8.1.7
   2 Reduced glutathione + Nicotinamide adenine dinucleotide phosphate ⇌ Oxidized glutathione + proton + Nicotinamide adenine dinucleotide phosphate - reduced  (cytoplasm)
   Genes: WP_005716743.1

6. Glutathione Peroxidase (GTHP), EC 1.11.1.9
   2 Reduced glutathione + Hydrogen peroxide → Oxidized glutathione + 2 Water  (cytoplasm)
   Genes: EL173_RS04670 [WP_005688627.1] or EL173_RS04670 [WP_005688627.1]

7. Gamma-glutamyltransferase (GGTA), EC 2.3.2.2
   L-cysteinylglycine + L-glutamate → Reduced glutathione + Water  (cytoplasm)

8. trypanothione:hydroperoxide oxidoreductase (TPTHOR)
   N1,N8-Bis(glutathionyl)spermidine + Hydroperoxide ⇌ Water + ROH + Trypanothione disulfide  (cytoplasm)
   Genes: ahpC [WP_005686694.1]

Genes: LRHMDP2_RS06110, LRHMDP2_RS09200, LRHMDP2_RS12915, WP_005714827.1, WP_005717610.1, EL173_RS10195, WP_005716244.1, LRHMDP2_RS05385, EL173_RS04670, WP_005716743.1, ahpC